One subsystem of Lactobacillus fructivorans KCTC 3543 = DSM 20203 (Tjmoutinho/Lactobacillus), a genome-scale metabolic model of Fructilactobacillus fructivorans: 4 reactions and 5 genes.
The model file names no subsystems; reactions are grouped by the subsystem or pathway that their identifiers have in BiGG, VMH, KEGG or MetaCyc, so a group may be only a fragment of its pathway.

1. Palmitoyl-CoA:retinol O-acyltransferase, EC 2.3.1.76
   Palmitoyl-CoA + Retinol <=> CoA + Retinol palmitate  (cytosol)
   Genes: 941770_._4_._peg_._785

2. Acyl-CoA:retinol O-acyltransferase, EC 2.3.1.76
   Retinol + Acyl-CoA <=> CoA + H+ + Retinyl ester  (cytosol)
   Genes: 941770_._4_._peg_._785

3. Retinol:NAD+ oxidoreductase, EC 1.1.1.1, 1.1.1.105
   NAD + Retinol <=> NADH + H+ + Retinal  (cytosol)
   Genes: 941770_._4_._peg_._1046 or 941770_._4_._peg_._1295 or 941770_._4_._peg_._4 or 941770_._4_._peg_._674

4. Palmitoyl-CoA:retinol O-acyltransferase, EC 2.3.1.76
   Palmitoyl-CoA + 11-cis-Retinol <=> CoA + 11-cis-Retinyl palmitate  (cytosol)
   Genes: 941770_._4_._peg_._785

Genes: 941770_._4_._peg_._785, 941770_._4_._peg_._1046, 941770_._4_._peg_._1295, 941770_._4_._peg_._4, 941770_._4_._peg_._674

Subsystem: Retinol metabolism